AGORA2 Staphylococcus aureus M1061: Pyrimidine synthesis
Organism: Staphylococcus aureus M1061
23 reactions and 14 genes.

1. Carbamoyl-Phosphate Synthase (Glutamine-Hydrolysing) (CBPS), EC 6.3.5.5
   2 ATP + L-glutamine + H2O + Bicarbonate -> 2 ADP + Carbamoyl phosphate + L-glutamate + 2 H+ + phosphate  (cytosol)
   Genes: 1169261.3.1742_4.peg or 1169261.3.1743_1.peg
   Rhea 18636; KEGG R00575; MetaNetX MNXR96485

2. aspartate carbamoyltransferase (ASPCT), EC 2.1.3.2
   L-aspartate + Carbamoyl phosphate -> N-Carbamoyl-L-aspartate + H+ + phosphate  (cytosol)
   Genes: 1169261.3.1740_5.peg
   Rhea 20016; KEGG R01397; MetaNetX MNXR96080

3. Dihydroorotase (DHORTS), EC 3.5.2.3
   (S)-dihydroorotate + H2O <-> N-Carbamoyl-L-aspartate + H+  (cytosol)
   Genes: 1169261.3.1741_6.peg
   Rhea 24299; KEGG R01993; MetaNetX MNXR97428

4. CTP Synthase (Glutamine) (CTPS2), EC 6.3.4.2
   ATP + L-glutamine + H2O + UTP -> ADP + CTP + L-glutamate + 2 H+ + phosphate  (cytosol)
   Genes: 1169261.3.2668_19.peg
   Rhea 26429; KEGG R00573; MetaNetX MNXR96945

5. dihydoorotic acid dehydrogenase (quinone8) (DHORD2), EC 1.3.5.2
   (S)-dihydroorotate + Ubiquinone-8 -> Orotate + Ubiquinol-8  (cytosol)
   Genes: 1169261.3.421_12.peg
   MetaNetX MNXR68704

6. Orotidine-5-phosphate pyrophosphate phosphoribosyltransferase (OROTPT), EC 2.4.2.10
   Orotate + 5-Phospho-alpha-D-ribose 1-diphosphate -> Orotidine 5-phosphate + Diphosphate  (cytosol)
   Genes: 1169261.3.1745_13.peg
   MetaNetX MNXR69599

7. Orotidine-5-Phosphate Decarboxylase (OMPDC), EC 4.1.1.23
   H+ + Orotidine 5-phosphate -> CO2 + UMP  (cytosol)
   Genes: 1169261.3.1744_14.peg
   Rhea 11599; KEGG R00965; MetaNetX MNXR102190

8. dihydroorotic acid (menaquinone-8) (DHORD5), EC 1.3.5.2
   (S)-dihydroorotate + Menaquinone 8 -> Menaquinol 8 + Orotate  (cytosol)
   Genes: 1169261.3.421_12.peg
   MetaNetX MNXR26702

9. Uridine Kinase (ATP:Uridine) (URIK1), EC 2.7.1.213, 2.7.1.48
   ATP + Uridine -> ADP + H+ + UMP  (cytosol)
   Genes: WUW_RS15085
   KEGG R00964; MetaNetX MNXR105162

10. cytidine kinase (dCTP:Cytidine) (URIK10), EC 2.7.1.48
   Cytidine + dCTP -> CMP + dCDP + H+  (cytosol)
   Genes: WUW_RS15085
   MetaNetX MNXR73903

11. cytidine kinase (dUTP:Cytidine) (URIK11), EC 2.7.1.48
   Cytidine + dUTP -> CMP + dUDP + H+  (cytosol)
   Genes: WUW_RS15085
   MetaNetX MNXR73904

12. cytidine kinase (dATP:Cytidine) (URIK12), EC 2.7.1.48
   Cytidine + dATP -> CMP + dADP + H+  (cytosol)
   Genes: WUW_RS15085
   MetaNetX MNXR59265

13. cytidine kinase (dGTP:Cytidine) (URIK13), EC 2.7.1.48
   Cytidine + dGTP -> CMP + dGDP + H+  (cytosol)
   Genes: WUW_RS15085
   MetaNetX MNXR73843

14. cytidine kinase (dTTP:Cytidine) (URIK14), EC 2.7.1.48
   Cytidine + dTTP -> CMP + dTDP + H+  (cytosol)
   Genes: WUW_RS15085
   MetaNetX MNXR73844

15. uridine kinase (GTP:Uridine) (URIK2), EC 2.7.1.48
   GTP + Uridine -> GDP + H+ + UMP  (cytosol)
   Genes: WUW_RS15085
   KEGG R00968; MetaNetX MNXR105163

16. uridine kinase (ITP:Uridine) (URIK3), EC 2.7.1.48
   ITP(3-) + Uridine -> H+ + IDP(3-) + UMP  (cytosol)
   Genes: WUW_RS15085
   KEGG R00970; MetaNetX MNXR105164

17. uridine kinase (UTP:Uridine) (URIK4), EC 2.7.1.48
   Uridine + UTP -> H+ + UDP + UMP  (cytosol)
   Genes: WUW_RS15085
   MetaNetX MNXR73712

18. uridine kinase (dCTP:Uridine) (URIK5), EC 2.7.1.48
   dCTP + Uridine -> dCDP + H+ + UMP  (cytosol)
   Genes: WUW_RS15085
   MetaNetX MNXR73895

19. uridine kinase (dUTP:Uridine) (URIK6), EC 2.7.1.48
   dUTP + Uridine -> dUDP + H+ + UMP  (cytosol)
   Genes: WUW_RS15085
   MetaNetX MNXR73896

20. uridine kinase (dATP:Uridine) (URIK7), EC 2.7.1.48
   dATP + Uridine -> dADP + H+ + UMP  (cytosol)
   Genes: WUW_RS15085
   MetaNetX MNXR59266

21. uridine kinase (dGTP:Uridine) (URIK8), EC 2.7.1.48
   dGTP + Uridine -> dGDP + H+ + UMP  (cytosol)
   Genes: WUW_RS15085
   MetaNetX MNXR73814

22. uridine kinase (dTTP:Uridine) (URIK9), EC 2.7.1.48
   dTTP + Uridine -> dTDP + H+ + UMP  (cytosol)
   Genes: WUW_RS15085
   MetaNetX MNXR73845

23. yUMP synthetase (YUMPS), EC 4.2.1.70
   alpha-D-Ribose 5-phosphate + uracil <-> H2O + Pseudouridine 5-phosphate  (cytosol)
   Genes: (WUW_RS13425 and WUW_RS04350) or (WUW_RS14505 and unknown genes and WUW_RS15740 and unknown gene and WUW_RS12920)
   MetaNetX MNXR70083

Genes: 1169261.3.1740_5.peg, 1169261.3.1742_4.peg, 1169261.3.1743_1.peg, 1169261.3.2668_19.peg, 1169261.3.421_12.peg, 1169261.3.1741_6.peg, 1169261.3.1744_14.peg, 1169261.3.1745_13.peg, WUW_RS15085, WUW_RS13425, WUW_RS04350, WUW_RS14505, WUW_RS15740, WUW_RS12920